A KEGG organism pathway
Organism: Brucella canis RM6/66 (Prokaryotes > Bacteria > Alphaproteobacteria > Brucella)
The steps and any description are KEGG's general ones. This genome's genes are matched to them by orthology.

## Reactions
5-Oxopentanoate <=> Glutarate. 5-Oxopentanoate + NAD+ + H2O <=> Glutarate + NADH + H+ (R02401, EC 1.2.1.20). Catalysed by succinate-semialdehyde dehydrogenase / glutarate-semialdehyde dehydrogenase: DK60_2125, DK60_2757, DK60_1654.
(S)-2-Hydroxyglutarate => 2-Oxoglutarate. (S)-2-Hydroxyglutarate + Quinone <=> 2-Oxoglutarate + Hydroquinone (R12217, EC 1.1.5.13). Catalysed by (S)-2-hydroxyglutarate dehydrogenase: DK60_2693.
Glutarate => Glutaryl-CoA. Glutarate + Succinyl-CoA <=> Glutaryl-CoA + Succinate (R13035, EC 2.8.3.-). Catalysed by glutaryl-CoA transferase: DK60_1138, DK60_3100.
Glutaryl-CoA => Crotonoyl-CoA. Glutaryl-CoA + Electron-transferring flavoprotein <=> Crotonoyl-CoA + Reduced electron-transferring flavoprotein + CO2 (R02488, EC 1.3.8.6). Catalysed by glutaryl-CoA dehydrogenase: DK60_1139.
Crotonoyl-CoA => (S)-3-Hydroxybutanoyl-CoA. (S)-3-Hydroxybutanoyl-CoA <=> Crotonoyl-CoA + H2O (R03026, EC 4.2.1.17). Catalysed by enoyl-CoA hydratase: DK60_112, DK60_3097, DK60_2768; 3-hydroxyacyl-CoA dehydrogenase / enoyl-CoA hydratase / 3-hydroxybutyryl-CoA epimerase: DK60_2488.
(S)-3-Hydroxybutanoyl-CoA <=> Acetoacetyl-CoA. (S)-3-Hydroxybutanoyl-CoA + NAD+ <=> Acetoacetyl-CoA + NADH + H+ (R01975, EC 1.1.1.35). Catalysed by 3-hydroxyacyl-CoA dehydrogenase / enoyl-CoA hydratase / 3-hydroxybutyryl-CoA epimerase: DK60_2488.
Acetoacetyl-CoA => Acetyl-CoA. 2 Acetyl-CoA <=> CoA + Acetoacetyl-CoA (R00238, EC 2.3.1.9). Catalysed by acetyl-CoA C-acetyltransferase: DK60_2175, DK60_2489, phbA (DK60_1767).
D-Lysine <=> 6-Amino-2-oxohexanoate (R13034). Catalysed by D-lysine oxidase: DK60_2337.
Delta1-Piperideine-2-carboxylate => L-Pipecolate. L-Pipecolate + NADP+ <=> Delta1-Piperideine-2-carboxylate + NADPH + H+ (R02203, EC 1.5.1.21). Catalysed by delta1-piperideine-2-carboxylate reductase: DK60_3115.
L-Pipecolate => (S)-2,3,4,5-Tetrahydropyridine-2-carboxylate. (S)-2,3,4,5-Tetrahydropyridine-2-carboxylate <=> L-Pipecolate (R08414). Catalysed by L-pipecolate oxidase: DK60_2595.
L-2-Aminoadipate 6-semialdehyde <=> L-2-Aminoadipate (R13037). Catalysed by L-aminoadipate-semialdehyde dehydrogenase: DK60_2599.
[Dihydrolipoyllysine-residue succinyltransferase] S-glutaryldihydrolipoyllysine => Glutaryl-CoA. Glutaryl-CoA + Enzyme N6-(dihydrolipoyl)lysine <=> CoA + [Dihydrolipoyllysine-residue succinyltransferase] S-glutaryldihydrolipoyllysine (R02571, EC 2.3.1.61). Catalysed by 2-oxoglutarate dehydrogenase E2 component (dihydrolipoamide succinyltransferase): sucB (DK60_1908).
Enzyme N6-(dihydrolipoyl)lysine => Enzyme N6-(lipoyl)lysine. Enzyme N6-(dihydrolipoyl)lysine + NAD+ <=> Enzyme N6-(lipoyl)lysine + NADH + H+ (R07618, EC 1.8.1.4). Catalysed by dihydrolipoyl dehydrogenase: lpdA (DK60_1904), lpdA (DK60_1178), lpdA (DK60_2242).
D-Lysine <=> 6-Amino-2-oxohexanoate. D-Lysine + 2-Oxo acid <=> 6-Amino-2-oxohexanoate + D-Amino acid (R02851, EC 2.6.1.21). Catalysed by D-alanine transaminase: DK60_2625.
4-Trimethylammoniobutanal => 4-Trimethylammoniobutanoate. 4-Trimethylammoniobutanal + NAD+ + H2O <=> 4-Trimethylammoniobutanoate + NADH + H+ (R03283, EC 1.2.1.3). Catalysed by aldehyde dehydrogenase (NAD+): aldA (DK60_2376), DK60_2702.

The pathway described above: Lysine degradation - Brucella canis RM6/66
KEGG pathway bcar00310
Class: Metabolism > Amino acid metabolism
